Sphingolipid metabolism in Escherichia coli MP021552 12
Subsystem of AGORA2 Escherichia coli MP021552 12, a genome-scale metabolic model of Escherichia coli MP021552 12, version 2.01. It holds 13 reactions and 8 genes.

1. N-Acetyl-D-galactosaminyl-(N-acetylneuraminyl)-D-galactosyl-D-glucosylceramide Hydrolase
   N-Acetyl-D-galactosaminyl-1,4-beta-N-acetylneuraminyl-2,3-alpha-D- galactosyl-1,4-beta-D-glucosylceramide + H2O ⇌ N-acetylneuraminate + GA2  (cytosol)
   Genes: WP_001374179.1

2. (N-Acetylneuraminyl)-D-galactosyl-D-glucosylceramide hydrolase
   beta-D-Galactosyl-1,4-beta-D-glucosylceramide + N-acetylneuraminate ⇌ alpha-N-acetylneuraminosyl-(2->3)-beta-D-galactosyl-(1->4)-beta-D-glucosylceramide(1-) + H2O  (cytosol)
   Genes: WP_001374179.1

3. beta-D-Galactosyl-1,4-beta-D-glucosylceramide galactohydrolase
   beta-D-Galactosyl-1,4-beta-D-glucosylceramide + H2O ⇌ D-Galactose + D-glucosyl-N-acylsphingosine  (cytosol)
   Genes: ECMP02155212_RS23560 or WP_001371963.1

4. beta-D-Galactosyl-1,4-beta-D-glucosylceramide galactohydrolase
   beta-D-Galactosyl-1,4-beta-D-glucosylceramide + H2O ⇌ beta D-Galactose + D-glucosyl-N-acylsphingosine  (cytosol)
   Genes: ECMP02155212_RS23560 or WP_001371963.1

5. Phosphatidate Phosphatase, EC 3.1.3.4
   ceramide 1-phosphate(2-) + H2O → N-acylsphingosine + phosphate  (cytosol)
   Genes: WP_001299673.1

6. Sphingomyelin Synthase (Homo Sapiens)
   N-acylsphingosine + Phosphatidylcholine → diglyceride + sphingomyelin betaine  (cytosol)
   Genes: WP_001681230.1

7. Sphingomyelin Phosphodiesterase, EC 3.1.4.12
   H2O + sphingomyelin betaine → choline phosphate(1-) + N-acylsphingosine + H+  (cytosol)
   Genes: ECMP02155212_RS03420

8. S-Adenosyl-L-Methionine:Phosphodimethylethanolamine N-Methyltransferase, EC 2.1.1.103
   Phosphodimethylethanolamine + S-Adenosyl-L-methionine ⇌ S-Adenosyl-L-homocysteine + choline phosphate(1-)  (cytosol)
   Genes: WP_000139062.1

9. S-Adenosyl-L-Methionine:Methylethanolamine Phosphate N-Methyltransferase, EC 2.1.1.103
   N-methylethanolaminium phosphate(1-) + S-Adenosyl-L-methionine ⇌ Phosphodimethylethanolamine + S-Adenosyl-L-homocysteine + 2 H+  (cytosol)
   Genes: WP_000139062.1

10. Phosphatidate Phosphatase, EC 3.1.3.4
   H2O + sphingosine 1-phosphate(1-) → phosphate + sphingosine(1+)  (cytosol)
   Genes: WP_001299673.1

11. Sialidase, Cytosol (Neu2)
   N-acetylneuraminosyl-D-galactosyl-N-acetyl-D-galactosaminyl-(N-acetylneuraminosyl)-D-galactosyl-D-glucosylceramide dianion + H2O → N-acetylneuraminate + ganglioside GM1  (cytosol)
   Genes: WP_001374179.1

12. Serine C-Palmitoyltransferase, EC 2.3.1.50
   H+ + Palmitoyl-CoA (n-C16:0CoA) + L-serine → (2S)-1-hydroxy-3-oxooctadecan-2-aminium + CO2 + CoA  (cytosol)
   Genes: WP_001681886.1

13. 3-Sn-Phosphatidate Phosphohydrolase Sphingolipid Metabolism, EC 3.1.3.4
   H2O + (2S,3R)-2-azaniumyl-3-hydroxyoctadecyl phosphate → phosphate + sphinganine(1+)  (cytosol)
   Genes: WP_001299673.1